One subsystem of AGORA2 Escherichia coli O104 H4 str 11 02318, a genome-scale metabolic model of Escherichia coli O104 H4 str 11 02318, version 2.01: 7 reactions and 7 genes.

reaction | equation | compartment | EC | gene rule | PMID
CMP-N-acetylneuraminate:alpha-N-acetylneuraminyl-2,3-beta-D-galactoside alpha-2,8-N-acetylneuraminyltransferase | CMP-N-acetyl-beta-neuraminate(2-) + alpha-N-acetylneuraminosyl-(2->3)-beta-D-galactosyl-(1->4)-beta-D-glucosylceramide(1-) <-> CMP + GD3 + H+ | cytosol | - | BAE66_RS22635 or WP_000347235.1 | -
CMP-N-acetylneuraminate:alpha-N-acetylneuraminyl-2,3-beta-D-galactoside alpha-2,8-N-acetylneuraminyltransferase | alpha-N-Acetylneuraminyl-2,3-beta-D-galactosyl-R + CMP-N-acetyl-beta-neuraminate(2-) <-> alpha-N-Acetylneuraminyl-2,8-alpha-N-acetylneuraminyl-2,3-beta-D- galactosyl-R + CMP + H+ | cytosol | - | BAE66_RS22635 or WP_000347235.1 | -
Acylneuraminyl hydrolase | N-acetylneuraminate + GT1b <-> GQ1 + H2O | cytosol | - | WP_000871517.1 | -
Acylneuraminyl hydrolase | N-acetylneuraminate + D-galactosyl-N-acylsphingosine + H+ <-> N-Acetylneuraminyl-Galactosylceramide + H2O | cytosol | - | WP_000871517.1 | -
beta-L-galactose-1-phosphate phosphohydrolase | D-galactopyranose 1-phosphate + H2O <-> L-Galactose + phosphate | cytosol | - | WP_001299673.1 | -
D-Galactosyl-N-acetyl-D-galactosaminyl-(N-acetylneuraminyl)-D- galactosyl-D-glucosylceramide galactohydrolase | ganglioside GM1 + H2O <-> N-Acetyl-D-galactosaminyl-1,4-beta-N-acetylneuraminyl-2,3-alpha-D- galactosyl-1,4-beta-D-glucosylceramide + D-Galactose | cytosol | - | BAE66_RS22270 | -
UDP-alpha-D-galactose:D-galactosyl-(1->4)-beta-D-glucosyl-R 3-beta-galactosyltransferase | D-Galactosyl-1,4-beta-D-glucosyl-R + UDP-D-galactose(2-) <-> D-Galactosyl-1,3-beta-D-galactosyl-1,4-beta-D-glucosyl-R + H+ + UDP | cytosol | - | BAE66_RS21325 or WP_000139667.1 | -

Genes: BAE66_RS22635, WP_000347235.1, WP_000871517.1, WP_001299673.1, BAE66_RS22270, BAE66_RS21325, WP_000139667.1

Subsystem: N-glycan degradation